Nucleotide metabolism - Nocardioides jishulii
KEGG pathway noi01232
Organism: Nocardioides jishulii (Prokaryotes > Bacteria > Actinomycetota > Nocardioides)
Genes are placed on KEGG's reference pathway by orthology. The organism may not use every step.
Only part of this genome's gene assignments is listed here.
Class: Pathway map

Guanine ribonucleotide biosynthesis, IMP => GDP,GTP (module M00050, complete in this genome)
1. IMP => Xanthosine 5'-phosphate. IMP + NAD+ + H2O <=> Xanthosine 5'-phosphate + NADH + H+ (R01130, EC 1.1.1.205). Catalysed by IMP dehydrogenase: FCL41_13105, guaB (FCL41_13110).
2. Xanthosine 5'-phosphate => GMP. ATP + Xanthosine 5'-phosphate + Ammonia <=> AMP + Diphosphate + GMP (R01230, EC 6.3.5.2). Catalysed by GMP synthase (glutamine-hydrolysing): guaA (FCL41_13065). Alternatively: ATP + Xanthosine 5'-phosphate + L-Glutamine + H2O <=> AMP + Diphosphate + GMP + L-Glutamate (R01231, EC 6.3.5.2). Catalysed by GMP synthase (glutamine-hydrolysing): guaA.
3. GMP <=> GDP. ATP + GMP <=> ADP + GDP (R00332, EC 2.7.4.8). Catalysed by guanylate kinase: FCL41_06990.
4. GDP <=> GTP. ATP + GDP <=> ADP + GTP (R00330, EC 2.7.4.6). Catalysed by nucleoside-diphosphate kinase: FCL41_04815.

Pyrimidine ribonucleotide biosynthesis, UMP => UDP/UTP,CDP/CTP (module M00052, complete in this genome)
1. UMP <=> UDP. ATP + UMP <=> ADP + UDP (R00158, EC 2.7.4.22). Catalysed by uridylate kinase: FCL41_05635.
2. UDP <=> UTP. ATP + UDP <=> ADP + UTP (R00156, EC 2.7.4.6). Catalysed by nucleoside-diphosphate kinase: FCL41_04815.
3. UTP => CTP. ATP + UTP + Ammonia <=> ADP + Orthophosphate + CTP (R00571, EC 6.3.4.2). Catalysed by CTP synthase: FCL41_07285. Alternatively: ATP + UTP + L-Glutamine + H2O <=> ADP + Orthophosphate + CTP + L-Glutamate (R00573, EC 6.3.4.2). Catalysed by CTP synthase: FCL41_07285.
4. CTP <=> CDP. ATP + CDP <=> ADP + CTP (R00570, EC 2.7.4.6). Catalysed by nucleoside-diphosphate kinase: FCL41_04815.

Adenine ribonucleotide biosynthesis, IMP => ADP,ATP (module M00049, complete in this genome)
1. IMP => N6-(1,2-Dicarboxyethyl)-AMP. GTP + IMP + L-Aspartate <=> GDP + Orthophosphate + N6-(1,2-Dicarboxyethyl)-AMP (R01135, EC 6.3.4.4). Catalysed by adenylosuccinate synthase: FCL41_01555.
2. N6-(1,2-Dicarboxyethyl)-AMP => AMP. N6-(1,2-Dicarboxyethyl)-AMP <=> Fumarate + AMP (R01083, EC 4.3.2.2). Catalysed by adenylosuccinate lyase: FCL41_01575.
3. AMP <=> ADP. ATP + AMP <=> 2 ADP (R00127, EC 2.7.4.3). Catalysed by adenylate kinase: FCL41_13365.
4. ADP <=> ATP. ATP + NDP <=> ADP + Nucleoside triphosphate (R00331, EC 2.7.4.6). Catalysed by nucleoside-diphosphate kinase: FCL41_04815.

Deoxyribonucleotide biosynthesis, ADP/GDP/CDP/UDP => dATP/dGTP/dCTP/dUTP (module M00053, partly present)
1. ADP => dADP. dADP + Thioredoxin disulfide + H2O <=> Thioredoxin + ADP (R02017, EC 1.17.4.1). Catalysed by ribonucleoside-diphosphate reductase alpha chain: FCL41_13925.
2. dADP <=> dATP. ATP + dADP <=> ADP + dATP (R01137, EC 2.7.4.6). Catalysed by nucleoside-diphosphate kinase: FCL41_04815.
3. New starting compound: GDP => dGDP. dGDP + Thioredoxin disulfide + H2O <=> GDP + Thioredoxin (R02019, EC 1.17.4.1). Catalysed by ribonucleoside-diphosphate reductase alpha chain: FCL41_13925.
4. dGDP <=> dGTP. ATP + dGDP <=> ADP + dGTP (R01857, EC 2.7.4.6). Catalysed by nucleoside-diphosphate kinase: FCL41_04815.
5. New starting compound: CDP => dCDP. dCDP + Thioredoxin disulfide + H2O <=> Thioredoxin + CDP (R02024, EC 1.17.4.1). Catalysed by ribonucleoside-diphosphate reductase alpha chain: FCL41_13925.
6. dCDP <=> dCTP. ATP + dCDP <=> ADP + dCTP (R02326, EC 2.7.4.6). Catalysed by nucleoside-diphosphate kinase: FCL41_04815.
7. New starting compound: UDP <=> dUDP. dUDP + Thioredoxin disulfide + H2O <=> Thioredoxin + UDP (R02018, EC 1.17.4.1). Catalysed by ribonucleoside-diphosphate reductase alpha chain: FCL41_13925.
8. dUDP <=> dUTP. ATP + dUDP <=> ADP + dUTP (R02331, EC 2.7.4.6). Catalysed by nucleoside-diphosphate kinase: FCL41_04815.

Pyrimidine deoxyribonucleotide biosynthesis, UDP => dTTP (module M00938, partly present)
1. UDP <=> dUDP. Reaction R02018 (FCL41_13925), as in step 7 of module M00053.
2. dUDP <=> dUTP. Reaction R02331 (FCL41_04815), as in step 8 of module M00053.
3. dUTP => dUMP. dUTP + H2O <=> dUMP + Diphosphate (R02100, EC 3.6.1.23). Catalysed by dUTP diphosphatase: FCL41_06775.
4. dUMP => dTMP. dUMP + 5,10-Methylenetetrahydrofolate <=> Dihydrofolate + dTMP (R02101, EC 2.1.1.45). Catalysed by thymidylate synthase: FCL41_09810.
5. dTMP => dTDP. ATP + dTMP <=> ADP + dTDP (R02094, EC 2.7.4.9). Catalysed by dTMP kinase: tmk (FCL41_15390).
6. dTDP <=> dTTP. ATP + dTDP <=> ADP + dTTP (R02093, EC 2.7.4.6). Catalysed by nucleoside-diphosphate kinase: FCL41_04815.

Adenine ribonucleotide degradation, AMP => Urate (module M00958, partly present)
1. AMP => IMP. Reaction R00181.
2. IMP => Inosine. IMP + H2O <=> Inosine + Orthophosphate (R01126, EC 3.1.3.5). Catalysed by 5'-nucleotidase: FCL41_14100.
3. From the substrate of step 1: AMP => Adenosine. AMP + H2O <=> Adenosine + Orthophosphate (R00183, EC 3.1.3.5). Catalysed by 5'-nucleotidase: FCL41_14100.
4. Adenosine => Inosine. Adenosine + H2O <=> Inosine + Ammonia (R01560, EC 3.5.4.4). Catalysed by adenosine deaminase: FCL41_12690, FCL41_14615; purine-nucleoside/S-methyl-5'-thioadenosine phosphorylase / adenosine deaminase: FCL41_06315.
5. Inosine <=> Hypoxanthine. Inosine + Orthophosphate <=> Hypoxanthine + alpha-D-Ribose 1-phosphate (R01863, EC 2.4.2.1). Catalysed by purine-nucleoside phosphorylase: FCL41_12585; purine-nucleoside phosphorylase: deoD (FCL41_12005); purine-nucleoside/S-methyl-5'-thioadenosine phosphorylase / adenosine deaminase: FCL41_06315; purine/pyrimidine-nucleoside phosphorylase: FCL41_01825.
6. Hypoxanthine => Xanthine. Reaction R01768 or R01769.
7. Xanthine => Urate. Reaction R02103 or R02107.

Guanine ribonucleotide degradation, GMP => Urate (module M00959, partly present)
1. GMP => Guanosine. GMP + H2O <=> Guanosine + Orthophosphate (R01227, EC 3.1.3.5). Catalysed by 5'-nucleotidase: FCL41_14100.
2. Guanosine <=> Guanine. Guanosine + Orthophosphate <=> Guanine + alpha-D-Ribose 1-phosphate (R02147, EC 2.4.2.1). Catalysed by purine-nucleoside phosphorylase: FCL41_12585; purine-nucleoside phosphorylase: deoD; purine-nucleoside/S-methyl-5'-thioadenosine phosphorylase / adenosine deaminase: FCL41_06315; purine/pyrimidine-nucleoside phosphorylase: FCL41_01825.
3. Guanine => Xanthine. Guanine + H2O <=> Xanthine + Ammonia (R01676, EC 3.5.4.3). Catalysed by guanine deaminase: FCL41_09975.
4. Xanthine => Urate. Reaction R02103 or R02107.

Further reactions
  Adenine <=> AMP. AMP + Diphosphate <=> Adenine + 5-Phospho-alpha-D-ribose 1-diphosphate (R00190, EC 2.4.2.7). Catalysed by adenine phosphoribosyltransferase: FCL41_07785.
  Hypoxanthine => IMP. IMP + Diphosphate <=> Hypoxanthine + 5-Phospho-alpha-D-ribose 1-diphosphate (R01132, EC 2.4.2.8). Catalysed by hypoxanthine phosphoribosyltransferase: hpt (FCL41_15220).
  dGTP => Deoxyguanosine. dGTP + H2O <=> Deoxyguanosine + Triphosphate (R01856, EC 3.1.5.1). Catalysed by dGTPase: FCL41_10840.
  dGMP => Deoxyguanosine. dGMP + H2O <=> Deoxyguanosine + Orthophosphate (R01968, EC 3.1.3.5). Catalysed by 5'-nucleotidase: FCL41_14100.
  Deoxyguanosine <=> Guanine. Deoxyguanosine + Orthophosphate <=> Guanine + 2-Deoxy-D-ribose 1-phosphate (R01969, EC 2.4.2.1). Catalysed by purine-nucleoside phosphorylase: FCL41_12585; purine-nucleoside phosphorylase: deoD.
  Guanine => GMP. GMP + Diphosphate <=> Guanine + 5-Phospho-alpha-D-ribose 1-diphosphate (R01229, EC 2.4.2.8). Catalysed by hypoxanthine phosphoribosyltransferase: hpt.
  dGMP <=> dGDP. ATP + dGMP <=> ADP + dGDP (R02090, EC 2.7.4.8). Catalysed by guanylate kinase: FCL41_06990.
  Uracil => UMP. UMP + Diphosphate <=> Uracil + 5-Phospho-alpha-D-ribose 1-diphosphate (R00966, EC 2.4.2.9). Catalysed by pyrimidine operon attenuation protein / uracil phosphoribosyltransferase: pyrR (FCL41_06930).
  UMP => Uridine. UMP + H2O <=> Uridine + Orthophosphate (R00963, EC 3.1.3.5). Catalysed by 5'-nucleotidase: FCL41_14100.
  Uridine => UMP. ATP + Uridine <=> ADP + UMP (R00964, EC 2.7.1.48). Catalysed by uridine kinase: FCL41_12680.
  Uridine => UMP. GTP + Uridine <=> GDP + UMP (R00968, EC 2.7.1.48). Catalysed by uridine kinase: FCL41_12680.
  Uridine <=> Uracil. Uridine + Orthophosphate <=> Uracil + alpha-D-Ribose 1-phosphate (R01876, EC 2.4.2.2). Catalysed by purine/pyrimidine-nucleoside phosphorylase: FCL41_01825.
  CMP => Cytidine. CMP + H2O <=> Cytidine + Orthophosphate (R00511, EC 3.1.3.5). Catalysed by 5'-nucleotidase: FCL41_14100.
  Cytidine => CMP. ATP + Cytidine <=> ADP + CMP (R00513, EC 2.7.1.48). Catalysed by uridine kinase: FCL41_12680.
  CMP <=> CDP. ATP + CMP <=> ADP + CDP (R00512, EC 2.7.4.25). Catalysed by CMP/dCMP kinase: FCL41_07335.
  Cytidine => CMP. GTP + Cytidine <=> GDP + CMP (R00517, EC 2.7.1.48). Catalysed by uridine kinase: FCL41_12680.
  Cytidine => Uridine. Cytidine + H2O <=> Uridine + Ammonia (R01878, EC 3.5.4.5). Catalysed by cytidine deaminase: FCL41_12705.
  Cytidine <=> Cytosine. Cytidine + Orthophosphate <=> Cytosine + alpha-D-Ribose 1-phosphate (R02296, EC 2.4.2.2). Catalysed by purine/pyrimidine-nucleoside phosphorylase: FCL41_01825.
  dUMP => dUDP. ATP + dUMP <=> ADP + dUDP (R02098, EC 2.7.4.9). Catalysed by dTMP kinase: tmk.
  dUMP => Deoxyuridine. dUMP + H2O <=> Deoxyuridine + Orthophosphate (R02102, EC 3.1.3.5). Catalysed by 5'-nucleotidase: FCL41_14100.
  Deoxyuridine => dUMP. ATP + Deoxyuridine <=> ADP + dUMP (R02099, EC 2.7.1.21). Catalysed by thymidine kinase: FCL41_06720.
  dCMP => Deoxycytidine. dCMP + H2O <=> Deoxycytidine + Orthophosphate (R01664, EC 3.1.3.5). Catalysed by 5'-nucleotidase: FCL41_14100.
  dCMP <=> dCDP. ATP + dCMP <=> ADP + dCDP (R01665, EC 2.7.4.25). Catalysed by CMP/dCMP kinase: FCL41_07335.
  Deoxycytidine => Deoxyuridine. Deoxycytidine + H2O <=> Deoxyuridine + Ammonia (R02485, EC 3.5.4.5). Catalysed by cytidine deaminase: FCL41_12705.
  dCTP => dUTP. dCTP + H2O <=> dUTP + Ammonia (R02325, EC 3.5.4.13). Catalysed by dCTP deaminase: FCL41_01215.
  dTMP => Thymidine. dTMP + H2O <=> Thymidine + Orthophosphate (R01569, EC 3.1.3.5). Catalysed by 5'-nucleotidase: FCL41_14100.
  Thymidine => dTMP. ATP + Thymidine <=> ADP + dTMP (R01567, EC 2.7.1.21). Catalysed by thymidine kinase: FCL41_06720.
  Thymidine <=> Thymine. Thymidine + Orthophosphate <=> Thymine + 2-Deoxy-D-ribose 1-phosphate (R01570, EC 2.4.2.2, 2.4.2.4). Catalysed by thymidine phosphorylase: FCL41_12700; purine/pyrimidine-nucleoside phosphorylase: FCL41_01825.
  dTTP => dTMP. dTTP + H2O <=> dTMP + Diphosphate (R11323, EC 3.6.1.-). Catalysed by nucleoside triphosphate pyrophosphatase: FCL41_12520.
  Adenosine <=> AMP. ATP + Adenosine <=> ADP + AMP (R00185, EC 2.7.1.20). Catalysed by adenosine kinase: FCL41_05900.
  Adenosine <=> Adenine. Adenosine + Orthophosphate <=> Adenine + alpha-D-Ribose 1-phosphate (R01561, EC 2.4.2.1). Catalysed by purine-nucleoside phosphorylase: FCL41_12585; purine-nucleoside phosphorylase: deoD; purine-nucleoside/S-methyl-5'-thioadenosine phosphorylase / adenosine deaminase: FCL41_06315; purine/pyrimidine-nucleoside phosphorylase: FCL41_01825.
  Xanthine => Xanthosine 5'-phosphate. Xanthosine 5'-phosphate + Diphosphate <=> Xanthine + 5-Phospho-alpha-D-ribose 1-diphosphate (R02142, EC 2.4.2.8). Catalysed by hypoxanthine phosphoribosyltransferase: hpt.
  Xanthosine 5'-phosphate => Xanthosine. Xanthosine 5'-phosphate + H2O <=> Xanthosine + Orthophosphate (R02719, EC 3.1.3.5). Catalysed by 5'-nucleotidase: FCL41_14100.
  Xanthosine <=> Xanthine. Xanthosine + Orthophosphate <=> Xanthine + alpha-D-Ribose 1-phosphate (R02297, EC 2.4.2.1). Catalysed by purine-nucleoside phosphorylase: FCL41_12585; purine-nucleoside phosphorylase: deoD; purine/pyrimidine-nucleoside phosphorylase: FCL41_01825.
  UTP => UMP. UTP + H2O <=> UMP + Diphosphate (R00662, EC 3.6.1.-). Catalysed by nucleoside triphosphate pyrophosphatase: FCL41_12520.
  CTP => CMP. CTP + H2O <=> CMP + Diphosphate (R00515, EC 3.6.1.-). Catalysed by nucleoside triphosphate pyrophosphatase: FCL41_12520.
  XTP => Xanthosine 5'-phosphate. XTP + H2O <=> Xanthosine 5'-phosphate + Diphosphate (R02720, EC 3.6.1.66). Catalysed by XTP/dITP diphosphohydrolase: FCL41_04390.
  dIDP <=> dITP. ATP + dIDP <=> ADP + dITP (R03530, EC 2.7.4.6). Catalysed by nucleoside-diphosphate kinase: FCL41_04815.
  dITP => 2'-Deoxyinosine 5'-phosphate. dITP + H2O <=> 2'-Deoxyinosine 5'-phosphate + Diphosphate (R03531, EC 3.6.1.66). Catalysed by XTP/dITP diphosphohydrolase: FCL41_04390.
  2'-Deoxyinosine 5'-phosphate => Deoxyinosine. 2'-Deoxyinosine 5'-phosphate + H2O <=> Deoxyinosine + Orthophosphate (R12958, EC 3.1.3.5). Catalysed by 5'-nucleotidase: FCL41_14100.
  Deoxyinosine <=> Hypoxanthine. Deoxyinosine + Orthophosphate <=> Hypoxanthine + 2-Deoxy-D-ribose 1-phosphate (R02748, EC 2.4.2.1). Catalysed by purine-nucleoside phosphorylase: FCL41_12585; purine-nucleoside phosphorylase: deoD.
  IDP <=> ITP. ATP + IDP <=> ADP + ITP (R00722, EC 2.7.4.6). Catalysed by nucleoside-diphosphate kinase: FCL41_04815.
  dAMP <=> dADP. ATP + dAMP <=> ADP + dADP (R01547, EC 2.7.4.3). Catalysed by adenylate kinase: FCL41_13365.
  dAMP => Deoxyadenosine. dAMP + H2O <=> Deoxyadenosine + Orthophosphate (R02088, EC 3.1.3.5). Catalysed by 5'-nucleotidase: FCL41_14100.
  Deoxyadenosine => Deoxyinosine. Deoxyadenosine + H2O <=> Deoxyinosine + Ammonia (R02556, EC 3.5.4.4). Catalysed by adenosine deaminase: FCL41_12690, FCL41_14615.
  Deoxyadenosine <=> Adenine. Deoxyadenosine + Orthophosphate <=> Adenine + 2-Deoxy-D-ribose 1-phosphate (R02557, EC 2.4.2.1). Catalysed by purine-nucleoside phosphorylase: FCL41_12585; purine-nucleoside phosphorylase: deoD.

Modules complete in this genome
  Adenine ribonucleotide biosynthesis, IMP => ADP,ATP (M00049)
  Guanine ribonucleotide biosynthesis, IMP => GDP,GTP (M00050)
  Pyrimidine ribonucleotide biosynthesis, UMP => UDP/UTP,CDP/CTP (M00052)
